O-Antigen nucleotide sugar biosynthesis - Streptococcus dysgalactiae subsp. equisimilis ATCC 12394
KEGG pathway sdg00541
Organism: Streptococcus dysgalactiae subsp. equisimilis ATCC 12394 (Prokaryotes > Bacteria > Bacilli > Streptococcus)
Projected from a reference pathway through KEGG orthologs, so not all of it need apply to this organism.
Class: Metabolism > Glycan biosynthesis and metabolism

The O-antigen is a repetitive glycan polymer with a repeat unit of two to six sugar residues, and comprises the outermost and immunogenic domain of the lipopolysaccharide (map00540). Most of the sugar residues are derived from nucleotide sugars and the genes for their biosynthesis seem to be well conserved among Gram-negative bacterial species. They include UDP-sugars synthesized from Glc-1P via UDP-Glc or from GlcNAc-1P via UDP-GlcNAc, GDP-sugars synthesized from Fru-6P via GDP-Man, and dTDP-sugars and CDP-sugars synthesized from Glc-1P via dTDP-Glc and CDP-Glc, respectively. CMP-sugars are also synthesized from UDP-GlcNAc. The O-antigen nucleotide sugar biosynthesis genes often form gene clusters with glycosyltransferase genes and other processing genes such as for translocation and polymerization.

dTDP-L-Rha biosynthesis, Glc-1P => dTDP-L-Rha (module M00793, complete in this genome):
1) D-Glucose 1-phosphate => dTDP-glucose. dTTP + D-Glucose 1-phosphate <=> Diphosphate + dTDP-glucose (R02328, EC 2.7.7.24). Catalysed by glucose-1-phosphate thymidylyltransferase: SDE12394_06680.
2) dTDP-glucose => dTDP-4-oxo-6-deoxy-D-glucose. dTDP-glucose <=> dTDP-4-oxo-6-deoxy-D-glucose + H2O (R06513, EC 4.2.1.46). Catalysed by dTDP-glucose 4,6-dehydratase: SDE12394_06670.
3) dTDP-4-oxo-6-deoxy-D-glucose <=> dTDP-4-dehydro-beta-L-rhamnose (R06514, EC 5.1.3.13). Catalysed by dTDP-4-dehydrorhamnose 3,5-epimerase: SDE12394_06675.
4) dTDP-4-dehydro-beta-L-rhamnose => dTDP-L-rhamnose. dTDP-L-rhamnose + NADP+ <=> dTDP-4-dehydro-beta-L-rhamnose + NADPH + H+ (R02777, EC 1.1.1.133). Catalysed by dTDP-4-dehydrorhamnose reductase: SDE12394_04040.

Further reactions:
- D-Glucose 1-phosphate <=> UDP-glucose. UTP + D-Glucose 1-phosphate <=> Diphosphate + UDP-glucose (R00289, EC 2.7.7.9). Catalysed by UTP--glucose-1-phosphate uridylyltransferase: SDE12394_09855.
- N-Acetyl-alpha-D-glucosamine 1-phosphate => UDP-N-acetyl-alpha-D-glucosamine. UTP + N-Acetyl-alpha-D-glucosamine 1-phosphate <=> Diphosphate + UDP-N-acetyl-alpha-D-glucosamine (R00416, EC 2.7.7.23). Catalysed by bifunctional UDP-N-acetylglucosamine pyrophosphorylase / glucosamine-1-phosphate N-acetyltransferase: SDE12394_02350.

Other genes on the map:
- SDE12394_04115: UDP-glucose 4-epimerase [K01784; EC 5.1.3.2]
- SDE12394_09255: Mannose-6-phosphate isomerase [K01809; EC 5.3.1.8]

Compounds on the reference map, across all species:
UDP-glucose; UDP-N-acetyl-alpha-D-glucosamine; UDP-alpha-D-galactose; D-Fructose 6-phosphate; GDP-mannose; D-Glucose 1-phosphate; CMP-N-acetylneuraminate; UDP-glucuronate; UDP-N-acetyl-D-galactosamine; N-Acetylneuraminate; D-Mannose 6-phosphate; GDP-L-fucose; CDP-glucose; UDP-D-galacturonate; D-Mannose 1-phosphate; N-Acetyl-D-mannosamine; dTDP-4-dehydro-beta-L-rhamnose; dTDP-glucose; UDP-N-acetyl-D-mannosamine; CDP-4-dehydro-6-deoxy-D-glucose; GDP-4-dehydro-6-deoxy-D-mannose; CDP-abequose; UDP-L-iduronate; GDP-6-deoxy-D-talose; GDP-6-deoxy-D-mannose; dTDP-6-deoxy-beta-L-talose; dTDP-L-rhamnose; CDP-3,6-dideoxy-D-glucose; CDP-3,6-dideoxy-D-mannose; UDP-alpha-D-galactofuranose; dTDP-4-amino-4,6-dideoxy-D-glucose; CDP-4-dehydro-3,6-dideoxy-D-glucose; dTDP-4-amino-4,6-dideoxy-D-galactose; N-Acetyl-alpha-D-glucosamine 1-phosphate; UDP-N-acetyl-2-amino-2-deoxy-D-glucuronate; UDP-2-acetamido-4-dehydro-2,6-dideoxyglucose; UDP-2-acetamido-4-amino-2,4,6-trideoxy-alpha-D-glucose; dTDP-4-acetamido-4,6-dideoxy-D-glucose; UDP-N-acetyl-D-mannosaminouronate; dTDP-D-fucose; dTDP-4-oxo-6-deoxy-D-glucose; dTDP-3-oxo-6-deoxy-D-glucose; dTDP-3-amino-3,6-dideoxy-D-glucose; UDP-N-acetyl-D-galactosaminuronic acid; CDP-4-dehydro-3,6-dideoxy-D-glucose epimer; CDP-ascarylose; UDP-2,3-diacetamido-2,3-dideoxy-alpha-D-glucuronate; UDP-2,3-diacetamido-2,3-dideoxy-alpha-D-mannuronate; UDP-2-acetamido-2,6-dideoxy-beta-L-arabino-hexos-4-ulose; dTDP-3-amino-3,6-dideoxy-alpha-D-galactopyranose; dTDP-3-dehydro-6-deoxy-alpha-D-galactopyranose; UDP-4-amino-4,6-dideoxy-N-acetyl-beta-L-altrosamine; UDP-2,4-bis(acetamido)-2,4,6-trideoxy-beta-L-altropyranose; 2,4-Bis(acetamido)-2,4,6-trideoxy-beta-L-altropyranose; Pseudaminic acid; CMP-pseudaminic acid; dTDP-3-acetamido-3,6-dideoxy-alpha-D-galactopyranose; UDP-2-acetamido-3-amino-2,3-dideoxy-alpha-D-glucuronate; UDP-2-acetamido-2-deoxy-alpha-D-ribo-hex-3-uluronate; dTDP-4-acetamido-4,6-dideoxy-alpha-D-galactose; GDP-4-dehydro-3,6-dideoxy-alpha-D-mannose; GDP-beta-L-colitose; GDP-4-amino-4,6-dideoxy-alpha-D-mannose; GDP-4-acetamido-4,6-dideoxy-alpha-D-mannose; dTDP-alpha-D-fucofuranose; UDP-2-acetamido-2,6-dideoxy-beta-L-talose; UDP-2-acetamido-2,6-dideoxy-beta-L-lyxo-4-hexulose; UDP-N-acetyl-beta-L-fucosamine; UDP-2-acetamido-2-deoxy-alpha-D-galacturonamide; UDP-2,3-dideoxy-2-acetamido-3-acetamidino-alpha-D-mannuronic acid; UDP-2-acetamido-4-(D-alanylamino)-2,4,6-trideoxy-alpha-D-glucopyranose; UDP-2-acetamido-4-(D-alanylamino)-2,4,6-trideoxy-alpha-D-mannopyranose; 2-Acetamido-4-(D-alanylamino)-2,4,6-trideoxy-D-mannopyranose; 5-N-Acetyl-7-N-(D-alanyl)-legionaminic acid; CMP-5-N-acetyl-7-N-(D-alanyl)-legionaminic acid; UDP-2,4-diacetamido-2,4,6-trideoxy-beta-L-idose; UDP-2,4-diacetamido-2,4,6-trideoxy-beta-L-gulose; 2,4-Diacetamido-2,4,6-trideoxy-beta-L-gulose; 5,7-Diacetamido-3,5,7,9-tetradeoxy-L-glycero-D-galacto-non-2-ulosonic acid; CMP-5,7-diacetamido-3,5,7,9-tetradeoxy-L-glycero-D-galacto-non-2-ulosonic acid; dTDP-3-acetamido-3,6-dideoxy-alpha-D-glucose; UDP-2-acetamido-2,6-dideoxy-beta-L-mannose; UDP-2-acetamido-2,6-dideoxy-beta-L-glucose; UDP-2-acetamido-2,6-dideoxy-alpha-D-galactose; UDP-2-acetamido-2,6-dideoxy-alpha-D-glucose; UDP-2,6-dideoxy-2-acetamidino-beta-L-galactose; UDP-4-amino-4,6-dideoxy-N-acetyl-beta-L-idosamine; GDP-N-formyl-alpha-D-perosamine; UDP-2-acetamido-4-amino-2,4,6-trideoxy-D-galactose; UDP-2-acetamido-2-deoxy-L-altruronic acid

Modules complete in this genome:
- dTDP-L-Rha biosynthesis, Glc-1P => dTDP-L-Rha (M00793)

Related pathways:
- Amino sugar and nucleotide sugar metabolism
